2-Oxocarboxylic acid metabolism - Ferrimonas balearica
KEGG pathway fbl01210
Organism: Ferrimonas balearica (Prokaryotes > Bacteria > other Gammaproteobacteria > Ferrimonas)
Genes are placed on KEGG's reference pathway by orthology. The organism may not use every step.
Class: Pathway map

[Valine/isoleucine biosynthesis, pyruvate => valine / 2-oxobutanoate => isoleucine (module M00019, complete in this genome)]
1. Pyruvate => (S)-2-Acetolactate. (S)-2-Acetolactate + CO2 <=> 2 Pyruvate (R00226, EC 2.2.1.6). Catalysed by acetolactate synthase I/II/III large subunit: Fbal_3650; acetolactate synthase II small subunit: Fbal_3649.
2. (S)-2-Acetolactate <=> 3-Hydroxy-3-methyl-2-oxobutanoic acid (R05071, EC 1.1.1.86). Catalysed by ketol-acid reductoisomerase: Fbal_3651.
3. 3-Hydroxy-3-methyl-2-oxobutanoic acid => (R)-2,3-Dihydroxy-3-methylbutanoate. (R)-2,3-Dihydroxy-3-methylbutanoate + NADP+ <=> 3-Hydroxy-3-methyl-2-oxobutanoic acid + NADPH + H+ (R04440, EC 1.1.1.86). Catalysed by ketol-acid reductoisomerase: Fbal_3651.
- Alternative to steps 2-3: (S)-2-Acetolactate => (R)-2,3-Dihydroxy-3-methylbutanoate. (R)-2,3-Dihydroxy-3-methylbutanoate + NADP+ <=> (S)-2-Acetolactate + NADPH + H+ (R04439, EC 1.1.1.86). Catalysed by ketol-acid reductoisomerase: Fbal_3651.
4. (R)-2,3-Dihydroxy-3-methylbutanoate => 3-Methyl-2-oxobutanoic acid. (R)-2,3-Dihydroxy-3-methylbutanoate <=> 3-Methyl-2-oxobutanoic acid + H2O (R04441, EC 4.2.1.9). Catalysed by dihydroxy-acid dehydratase: Fbal_3647.
5. 3-Methyl-2-oxobutanoic acid <=> L-Valine. L-Valine + 2-Oxoglutarate <=> 3-Methyl-2-oxobutanoic acid + L-Glutamate (R01214, EC 2.6.1.42). Catalysed by branched-chain amino acid aminotransferase: Fbal_3648.
6. New starting compound: 2-Oxobutanoate => (S)-2-Aceto-2-hydroxybutanoate. Pyruvate + 2-Oxobutanoate <=> (S)-2-Aceto-2-hydroxybutanoate + CO2 (R08648, EC 2.2.1.6). Catalysed by acetolactate synthase I/II/III large subunit: Fbal_3650; acetolactate synthase II small subunit: Fbal_3649.
7. (S)-2-Aceto-2-hydroxybutanoate <=> (R)-3-Hydroxy-3-methyl-2-oxopentanoate (R05069, EC 1.1.1.86). Catalysed by ketol-acid reductoisomerase: Fbal_3651.
8. (R)-3-Hydroxy-3-methyl-2-oxopentanoate => (R)-2,3-Dihydroxy-3-methylpentanoate. (R)-2,3-Dihydroxy-3-methylpentanoate + NADP+ <=> (R)-3-Hydroxy-3-methyl-2-oxopentanoate + NADPH + H+ (R05068, EC 1.1.1.86). Catalysed by ketol-acid reductoisomerase: Fbal_3651.
9. (R)-2,3-Dihydroxy-3-methylpentanoate => (S)-3-Methyl-2-oxopentanoic acid. (R)-2,3-Dihydroxy-3-methylpentanoate <=> (S)-3-Methyl-2-oxopentanoic acid + H2O (R05070, EC 4.2.1.9). Catalysed by dihydroxy-acid dehydratase: Fbal_3647.
10. (S)-3-Methyl-2-oxopentanoic acid <=> L-Isoleucine. L-Isoleucine + 2-Oxoglutarate <=> (S)-3-Methyl-2-oxopentanoic acid + L-Glutamate (R02199, EC 2.6.1.42). Catalysed by branched-chain amino acid aminotransferase: Fbal_3648.

[Citrate cycle, first carbon oxidation, oxaloacetate => 2-oxoglutarate (module M00010, complete in this genome)]
1. Oxaloacetate + Acetyl-CoA => Citrate. Citrate + CoA <=> Acetyl-CoA + H2O + Oxaloacetate (R00351, EC 2.3.3.1, 2.3.3.5). Catalysed by citrate synthase: Fbal_2492; 2-methylcitrate synthase: Fbal_3658.
2. Citrate => Isocitrate. Citrate <=> cis-Aconitate + H2O (R01325, EC 4.2.1.3). Catalysed by aconitate hydratase 2 / 2-methylisocitrate dehydratase: Fbal_0376. Then: Isocitrate <=> cis-Aconitate + H2O (R01900, EC 4.2.1.3). Catalysed by aconitate hydratase 2 / 2-methylisocitrate dehydratase: Fbal_0376. Alternatively: Citrate <=> Isocitrate (R01324, EC 4.2.1.3). Catalysed by aconitate hydratase 2 / 2-methylisocitrate dehydratase: Fbal_0376.
3. Isocitrate => 2-Oxoglutarate. Isocitrate + NADP+ <=> Oxalosuccinate + NADPH + H+ (R01899, EC 1.1.1.42). Catalysed by isocitrate dehydrogenase: Fbal_1990, Fbal_1991. Then: Oxalosuccinate <=> 2-Oxoglutarate + CO2 (R00268, EC 1.1.1.42). Catalysed by isocitrate dehydrogenase: Fbal_1990, Fbal_1991. Alternatively: Isocitrate + NADP+ <=> 2-Oxoglutarate + CO2 + NADPH + H+ (R00267, EC 1.1.1.42). Catalysed by isocitrate dehydrogenase: Fbal_1990, Fbal_1991. Alternatively: Isocitrate + NAD+ <=> 2-Oxoglutarate + CO2 + NADH + H+ (R00709, EC 1.1.1.41). Catalysed by isocitrate dehydrogenase (NAD+): Fbal_2814.

[Leucine biosynthesis, 2-oxoisovalerate => 2-oxoisocaproate (module M00432, complete in this genome)]
1. 3-Methyl-2-oxobutanoic acid + Acetyl-CoA => alpha-Isopropylmalate. alpha-Isopropylmalate + CoA <=> Acetyl-CoA + 3-Methyl-2-oxobutanoic acid + H2O (R01213, EC 2.3.3.13). Catalysed by 2-isopropylmalate synthase: Fbal_3683.
2. alpha-Isopropylmalate => (2R,3S)-3-Isopropylmalate. alpha-Isopropylmalate <=> 2-Isopropylmaleate + H2O (R03968, EC 4.2.1.33). Catalysed by 3-isopropylmalate/(R)-2-methylmalate dehydratase large subunit: Fbal_3681; 3-isopropylmalate/(R)-2-methylmalate dehydratase small subunit: Fbal_3680. Then: (2R,3S)-3-Isopropylmalate <=> 2-Isopropylmaleate + H2O (R04001, EC 4.2.1.33). Catalysed by 3-isopropylmalate/(R)-2-methylmalate dehydratase large subunit: Fbal_3681; 3-isopropylmalate/(R)-2-methylmalate dehydratase small subunit: Fbal_3680.
3. (2R,3S)-3-Isopropylmalate => 4-Methyl-2-oxopentanoate. (2R,3S)-3-Isopropylmalate + NAD+ <=> (2S)-2-Isopropyl-3-oxosuccinate + NADH + H+ (R04426, EC 1.1.1.85). Catalysed by 3-isopropylmalate dehydrogenase: Fbal_3682. Then: 4-Methyl-2-oxopentanoate + CO2 <=> (2S)-2-Isopropyl-3-oxosuccinate (R01652). Non-enzymatic.

[Ornithine biosynthesis, glutamate => ornithine (module M00028, partly present)]
1. L-Glutamate => N-Acetyl-L-glutamate. Acetyl-CoA + L-Glutamate <=> CoA + N-Acetyl-L-glutamate (R00259, EC 2.3.1.1). Catalysed by argininosuccinate lyase / amino-acid N-acetyltransferase: N-acetylglutamate synthase (Fbal_0314).
2. N-Acetyl-L-glutamate => N-Acetyl-L-glutamate 5-phosphate. ATP + N-Acetyl-L-glutamate <=> ADP + N-Acetyl-L-glutamate 5-phosphate (R02649, EC 2.7.2.8). Catalysed by acetylglutamate kinase: Fbal_0311.
3. N-Acetyl-L-glutamate 5-phosphate => N-Acetyl-L-glutamate 5-semialdehyde. N-Acetyl-L-glutamate 5-semialdehyde + Orthophosphate + NADP+ <=> N-Acetyl-L-glutamate 5-phosphate + NADPH + H+ (R03443, EC 1.2.1.38). Catalysed by N-acetyl-gamma-glutamyl-phosphate reductase: Fbal_0310.
4. N-Acetyl-L-glutamate 5-semialdehyde => N-Acetylornithine. N-Acetylornithine + 2-Oxoglutarate <=> N-Acetyl-L-glutamate 5-semialdehyde + L-Glutamate (R02283, EC 2.6.1.11). Catalysed by acetylornithine/N-succinyldiaminopimelate aminotransferase: Fbal_3405.
5. N-Acetylornithine => L-Ornithine. Reaction R00669 or R02282. No gene is listed for this step.

[Isoleucine biosynthesis, pyruvate => 2-oxobutanoate (module M00535, partly present)]
1. Pyruvate => (R)-2-Methylmalate. Reaction R07399. No gene is listed for this step.
2. (R)-2-Methylmalate => 2-Methylmaleate. (R)-2-Methylmalate <=> 2-Methylmaleate + H2O (R03896, EC 4.2.1.35). Catalysed by 3-isopropylmalate/(R)-2-methylmalate dehydratase large subunit: Fbal_3681; 3-isopropylmalate/(R)-2-methylmalate dehydratase small subunit: Fbal_3680.
3. 2-Methylmaleate => D-erythro-3-Methylmalate. 2-Methylmaleate + H2O <=> D-erythro-3-Methylmalate (R03898, EC 4.2.1.35). Catalysed by 3-isopropylmalate/(R)-2-methylmalate dehydratase large subunit: Fbal_3681; 3-isopropylmalate/(R)-2-methylmalate dehydratase small subunit: Fbal_3680.
4. D-erythro-3-Methylmalate => 2-Oxobutanoate. 2-Oxobutanoate + CO2 + NADH + H+ <=> D-erythro-3-Methylmalate + NAD+ (R00994, EC 1.1.1.85). Catalysed by 3-isopropylmalate dehydrogenase: Fbal_3682.

[Further reactions]
- L-Aspartate => 4-Phospho-L-aspartate. ATP + L-Aspartate <=> ADP + 4-Phospho-L-aspartate (R00480, EC 2.7.2.4). Catalysed by aspartate kinase: Fbal_0663, Fbal_0858.
- 4-Phospho-L-aspartate => L-Aspartate 4-semialdehyde. L-Aspartate 4-semialdehyde + Orthophosphate + NADP+ <=> 4-Phospho-L-aspartate + NADPH + H+ (R02291, EC 1.2.1.11). Catalysed by aspartate-semialdehyde dehydrogenase: Fbal_0587, Fbal_2613.
- 2-Oxoglutarate <=> L-Glutamate. L-Alanine + 2-Oxoglutarate <=> Pyruvate + L-Glutamate (R00258, EC 2.6.1.2). Catalysed by alanine-synthesizing transaminase: Fbal_2373.
- Links 2-Oxoglutarate + L-Phenylalanine and L-Glutamate + Phenylpyruvate. L-Phenylalanine + 2-Oxoglutarate <=> Phenylpyruvate + L-Glutamate (R00694, EC 2.6.1.1). Catalysed by aspartate aminotransferase: Fbal_1917.
- Links 2-Oxoglutarate + L-Tyrosine and L-Glutamate + 3-(4-Hydroxyphenyl)pyruvate. L-Tyrosine + 2-Oxoglutarate <=> 3-(4-Hydroxyphenyl)pyruvate + L-Glutamate (R00734, EC 2.6.1.1). Catalysed by aspartate aminotransferase: Fbal_1917.
- 2-Oxoglutarate => Succinyl-CoA. 2-Oxoglutarate + CoA + NAD+ <=> Succinyl-CoA + CO2 + NADH + H+ (R08549, EC 1.2.1.105). Catalysed by 2-oxoglutarate dehydrogenase E1 component: Fbal_2487; dihydrolipoyl dehydrogenase: Fbal_0372; 2-oxoglutarate dehydrogenase E2 component (dihydrolipoamide succinyltransferase): Fbal_2486.
- 2-Oxoadipate => Glutaryl-CoA. 2-Oxoadipate + CoA + NAD+ <=> Glutaryl-CoA + CO2 + NADH + H+ (R01933, EC 1.2.1.-). Catalysed by dihydrolipoyl dehydrogenase: Fbal_0372; 2-oxoglutarate dehydrogenase E2 component (dihydrolipoamide succinyltransferase): Fbal_2486.
- Pyruvate => Acetyl-CoA. Pyruvate + CoA + NAD+ <=> Acetyl-CoA + CO2 + NADH + H+ (R00209, EC 1.2.1.104). Catalysed by pyruvate dehydrogenase E1 component: Fbal_0370; dihydrolipoyl dehydrogenase: Fbal_0372; pyruvate dehydrogenase E2 component (dihydrolipoyllysine-residue acetyltransferase): Fbal_0371.
- 3-Methyl-2-oxobutanoic acid => 2-Methylpropanoyl-CoA. 3-Methyl-2-oxobutanoic acid + CoA + NAD+ <=> 2-Methylpropanoyl-CoA + CO2 + NADH + H+ (R01210, EC 1.2.1.25). Catalysed by 2-oxoisovalerate dehydrogenase E1 component subunit alpha: Fbal_2358; 2-oxoisovalerate dehydrogenase E1 component subunit beta: Fbal_2357; dihydrolipoyl dehydrogenase: Fbal_0372; 2-oxoisovalerate dehydrogenase E2 component (dihydrolipoyl transacylase): Fbal_2356.
- 2-Oxobutanoate <=> (S)-2-Aminobutanoate. (S)-2-Aminobutanoate + 2-Oxoglutarate <=> 2-Oxobutanoate + L-Glutamate (R10991, EC 2.6.1.42). Catalysed by branched-chain amino acid aminotransferase: Fbal_3648.
- (S)-3-Methyl-2-oxopentanoic acid => (S)-2-Methylbutanoyl-CoA. (S)-3-Methyl-2-oxopentanoic acid + CoA + NAD+ <=> (S)-2-Methylbutanoyl-CoA + CO2 + NADH + H+ (R03171, EC 1.2.1.25). Catalysed by 2-oxoisovalerate dehydrogenase E1 component subunit alpha: Fbal_2358; 2-oxoisovalerate dehydrogenase E1 component subunit beta: Fbal_2357; dihydrolipoyl dehydrogenase: Fbal_0372; 2-oxoisovalerate dehydrogenase E2 component (dihydrolipoyl transacylase): Fbal_2356.
- Oxaloacetate <=> L-Aspartate. L-Aspartate + 2-Oxoglutarate <=> Oxaloacetate + L-Glutamate (R00355, EC 2.6.1.1). Catalysed by aspartate aminotransferase: Fbal_1917.
- alpha-Isopropylmalate => (2R,3S)-3-Isopropylmalate. (2R,3S)-3-Isopropylmalate <=> alpha-Isopropylmalate (R10170, EC 4.2.1.33). Catalysed by 3-isopropylmalate/(R)-2-methylmalate dehydratase large subunit: Fbal_3681; 3-isopropylmalate/(R)-2-methylmalate dehydratase small subunit: Fbal_3680.
- (2R,3S)-3-Isopropylmalate => 4-Methyl-2-oxopentanoate. (2R,3S)-3-Isopropylmalate + NAD+ <=> 4-Methyl-2-oxopentanoate + CO2 + NADH + H+ (R10052, EC 1.1.1.85). Catalysed by 3-isopropylmalate dehydrogenase: Fbal_3682.
- 4-Methyl-2-oxopentanoate <=> L-Leucine. L-Leucine + 2-Oxoglutarate <=> 4-Methyl-2-oxopentanoate + L-Glutamate (R01090, EC 2.6.1.42). Catalysed by branched-chain amino acid aminotransferase: Fbal_3648.
- 4-Methyl-2-oxopentanoate => 3-Methylbutanoyl-CoA. 4-Methyl-2-oxopentanoate + CoA + NAD+ <=> 3-Methylbutanoyl-CoA + CO2 + NADH + H+ (R01651, EC 1.2.1.25). Catalysed by 2-oxoisovalerate dehydrogenase E1 component subunit alpha: Fbal_2358; 2-oxoisovalerate dehydrogenase E1 component subunit beta: Fbal_2357; dihydrolipoyl dehydrogenase: Fbal_0372; 2-oxoisovalerate dehydrogenase E2 component (dihydrolipoyl transacylase): Fbal_2356.
- L-Alanine <=> Pyruvate. L-Alanine + Glyoxylate <=> Pyruvate + Glycine (R00369, EC 2.6.1.44). Catalysed by alanine-glyoxylate transaminase / serine-glyoxylate transaminase / serine-pyruvate transaminase: Fbal_3643.
- 2-(2'-Methylthio)ethylmalic acid <=> 3-(2'-Methylthio)ethylmalic acid (R08620, EC 4.2.1.170). Catalysed by 3-isopropylmalate/(R)-2-methylmalate dehydratase large subunit: Fbal_3681.
- Links 2-Oxo-5-methylthiopentanoic acid and Homomethionine. 2-Oxo-5-methylthiopentanoic acid + L-Amino acid <=> Homomethionine + 2-Oxo acid (R08622, EC 2.6.1.-). Catalysed by branched-chain amino acid aminotransferase: Fbal_3648.
- 2-(3'-Methylthio)propylmalic acid <=> 3-(3'-Methylthio)propylmalic acid (R08624, EC 4.2.1.170). Catalysed by 3-isopropylmalate/(R)-2-methylmalate dehydratase large subunit: Fbal_3681.
- Links 2-Oxo-6-methylthiohexanoic acid and Dihomomethionine. 2-Oxo-6-methylthiohexanoic acid + L-Amino acid <=> Dihomomethionine + 2-Oxo acid (R08626, EC 2.6.1.-). Catalysed by branched-chain amino acid aminotransferase: Fbal_3648.
- 2-(4'-Methylthio)butylmalic acid <=> 3-(4'-Methylthio)butylmalic acid (R08628, EC 4.2.1.170). Catalysed by 3-isopropylmalate/(R)-2-methylmalate dehydratase large subunit: Fbal_3681.
- 2-(5'-Methylthio)pentylmalic acid <=> 3-(5'-Methylthio)pentylmalic acid (R08634, EC 4.2.1.170). Catalysed by 3-isopropylmalate/(R)-2-methylmalate dehydratase large subunit: Fbal_3681.
- 2-(6'-Methylthio)hexylmalic acid <=> 3-(6'-Methylthio)hexylmalic acid (R08641, EC 4.2.1.170). Catalysed by 3-isopropylmalate/(R)-2-methylmalate dehydratase large subunit: Fbal_3681.
- 2-(7'-Methylthio)heptylmalic acid <=> 3-(7'-Methylthio)heptylmalic acid (R08645, EC 4.2.1.170). Catalysed by 3-isopropylmalate/(R)-2-methylmalate dehydratase large subunit: Fbal_3681.

[Modules complete in this genome]
- Valine/isoleucine biosynthesis, pyruvate => valine / 2-oxobutanoate => isoleucine (M00019)
- Citrate cycle, first carbon oxidation, oxaloacetate => 2-oxoglutarate (M00010)
- Citrate cycle, second carbon oxidation, 2-oxoglutarate => oxaloacetate (M00011)
- Leucine biosynthesis, 2-oxoisovalerate => 2-oxoisocaproate (M00432)
- Pyruvate oxidation, pyruvate => acetyl-CoA (M00307)
